GCF_003459885.1 (pascalaldo/bigg_models_data): Reactions with no subsystem
Organism: an organism or community that the file does not name
197 reactions and 9 genes.

- AMP + H2O => IMP + Ammonia in the cytosol. AMP deaminase, encoded by CLOINNGCF_003459885_20775.
- Chorismate + Ammonia => Anthranilate + H2O + Pyruvate in the cytosol. Anthranilate synthase (NH3), encoded by CLOINNGCF_003459885_21810.
- 2 H+ + Pyruvate + Thiamine diphosphate => 2-(alpha-Hydroxyethyl)thiamine diphosphate + CO2 in the cytosol. Pyruvate acetaldehydetransferase (decarboxylating), encoded by CLOINNGCF_003459885_22560.
- 2-(alpha-Hydroxyethyl)thiamine diphosphate + 2-Oxobutanoate => (S)-2-Aceto-2-hydroxybutanoate + H+ + Thiamine diphosphate in the cytosol. 2-aceto-2-hydroxybutanoate synthase, encoded by CLOINNGCF_003459885_22560.
- 0.000223 10-Formyltetrahydrofolate + 0.513689 L-Alanine + 0.000223 S-Adenosyl-L-methionine + 0.295792 L-Arginine + 0.241055 L-Asparagine + 0.241055 L-Aspartate + 54.1248 ATP + 0.005205 Calcium + 0.005205 Chloride + 0.000576 CoA + 0.0001 Co2+ + 0.133508 CTP + 0.000709 Copper + 0.09158 L-Cysteine + 0.026166 DATP + 0.027017 DCTP + 0.027017 DGTP + 0.026166 DTTP + 0.000223 FAD + 0.006715 Fe2+ + 0.007808 Iron (Fe3+) + 0.26316 L-Glutamine + 0.26316 L-Glutamate + 0.612638 Glycine + 0.215096 GTP + 48.6015 H2O + 0.094738 L-Histidine + 0.290529 L-Isoleucine + 0.195193 Potassium + 0.450531 L-Leucine + 0.343161 L-Lysine + 0.153686 L-Methionine + 0.008675 Magnesium + 0.000223 5,10-Methylenetetrahydrofolate + 0.000691 Manganese + 0.0001 Menaquinol 8 + 0.001831 NAD+ + 0.000447 NADP+ + 0.185265 L-Phenylalanine + 0.221055 L-Proline + 0.000223 Pyridoxal 5'-phosphate + 0.000223 Riboflavin C17H20N4O6 + 0.215792 L-Serine + 0.004338 Sulfate + 0.000223 5,6,7,8-Tetrahydrofolate + 0.000223 Thiamine diphosphate + 0.253687 L-Threonine + 0.056843 L-Tryptophan + 0.137896 L-Tyrosine + 0.1 Undecaprenyl-diphospho-N-acetylmuramoyl-(N-acetylglucosamine)-L-ala-D-glu-meso-2,6-diaminopimeloyl-D-ala-D-ala + 0.144104 UTP + 0.423162 L-Valine + 0.000341 Zinc => 53.95 ADP + 53.95 H+ + 53.9457 Phosphate + 0.773903 Diphosphate in the cytosol. Biomass reaction, no gene assigned.
- 2-(alpha-Hydroxyethyl)thiamine diphosphate + Pyruvate => (S)-2-Acetolactate + H+ + Thiamine diphosphate in the cytosol. Acetolactate synthase, encoded by CLOINNGCF_003459885_22560.
- ATP + Ammonia + UTP => ADP + CTP + H+ + Phosphate in the cytosol. CTP synthase (NH3), encoded by CLOINNGCF_003459885_09710.
- Flavodoxin (oxidized) - obsolete + H+ + NADPH => Flavodoxin (reduced) - obsolete + NADP+ in the cytosol. Flavodoxin reductase (NADPH) (EC 1.19.1.1), encoded by CLOINNGCF_003459885_13540.
- D-Galactose <=> Alpha D galactose in the cytosol. Aldose 1 epimerase, no gene assigned.
- Alpha D galactose + ATP => ADP + Alpha-D-Galactose 1-phosphate + H+ in the cytosol. Galactokinase, encoded by CLOINNGCF_003459885_06905.
- ATP + L-Glutamate + Ammonia => ADP + L-Glutamine + Phosphate in the cytosol. Glutamine synthetase, encoded by CLOINNGCF_003459885_02250.
- H+ + Bicarbonate <=> Carbonic acid in the cytosol. Carboxylic acid dissociation, spontaneous (no gene).
- H2O + 4 Porphobilinogen => 4 H+ + Hydroxymethylbilane + 4 Ammonia in the cytosol. Hydroxymethylbilane synthase, no gene assigned.
- H+ + NADH + O2 => Hydrogen peroxide + NAD+ in the cytosol. NADH oxidase (EC 1.6.3.1, 1.6.3.3), encoded by CLOINNGCF_003459885_18095 and CLOINNGCF_003459885_18100.
- 2-Aminoethylphosphonate <=> in the extracellular space. EX_2ameph_e, no gene assigned.
- 2 Hydroxymethyl phenol <=> in the extracellular space. 2  Hydroxymethyl phenol exchange, no gene assigned.
- 2-Phosphoglycolate <=> in the extracellular space. 2 Phosphoglycolate exchange, no gene assigned.
- 4-Aminobutanoate <=> in the extracellular space. 4-Aminobutanoate exchange, no gene assigned.
- 4-Hydroxy-benzyl alcohol <=> in the extracellular space. 4-Hydroxy-benzyl alcohol exchange, no gene assigned.
- 5-Dehydro-D-gluconate <=> in the extracellular space. 5-Dehydro-D-gluconate exchange, no gene assigned.
- L-alanine-L-glutamate <=> in the extracellular space. L-alanine-L-glutamate exchange, no gene assigned.
- 3 Hydroxy 4Z decenic acid <=> in the extracellular space. R  3 Hydroxy 4Z decenic acid exchange, no gene assigned.
- 3 Hydroxydodecanoic acid <=> in the extracellular space. R  3 Hydroxydodecanoic acid exchange, no gene assigned.
- L Arabinitol <=> in the extracellular space. L Arabinitol exchange, no gene assigned.
- L Arabinitol <=> in the extracellular space. L Arabinitol exchange, no gene assigned.
- Acetaldehyde <=> in the extracellular space. Acetaldehyde exchange, no gene assigned.
- N-Acetyl-D-glucosamine <=> in the extracellular space. N-Acetyl-D-glucosamine exchange, no gene assigned.
- N-Acetyl-D-mannosamine <=> in the extracellular space. N-Acetyl-D-mannosamine exchange, no gene assigned.
- N-Acetylneuraminate <=> in the extracellular space. N-Acetylneuraminate exchange, no gene assigned.
- R Acetoin <=> in the extracellular space. EX actn R LPAREN e RPAREN, no gene assigned.
- Adenine <=> in the extracellular space. Adenine exchange, no gene assigned.
- Ala L asp L <=> in the extracellular space. Ala L asp L exchange, no gene assigned.
- Ala L glu L <=> in the extracellular space. Ala L glu L exchange, no gene assigned.
- Ala-L-Thr-L <=> in the extracellular space. EX_ala_L_thr__L_e, no gene assigned.
- D-Alanine <=> in the extracellular space. D-Alanine exchange, no gene assigned.
- L-Alanine <=> in the extracellular space. L-Alanine exchange, no gene assigned.
- Ala-Gln <=> in the extracellular space. Ala-gln exchange, no gene assigned.
- Ala-His <=> in the extracellular space. Ala-His exchange, no gene assigned.
- Ala-Leu <=> in the extracellular space. Ala-leu exchange, no gene assigned.
- D-Alanyl-D-alanine <=> in the extracellular space. D-Alanyl-D-alanine exchange, no gene assigned.
- L-alanylglycine <=> in the extracellular space. L-alanylglycine exchange, no gene assigned.
- N-Acetyl-D-glucosamine(anhydrous)N-Acetylmuramic acid <=> in the extracellular space. N-Acetyl-D-glucosamine(anhydrous)N-Acetylmuramic acid exchange, no gene assigned.
- L-Arabinose <=> in the extracellular space. L-Arabinose exchange, no gene assigned.
- Arbutin <=> in the extracellular space. Arbutin exchange, no gene assigned.
- L-Arginine <=> in the extracellular space. L-Arginine exchange, no gene assigned.
- L-Ascorbate <=> in the extracellular space. L-Ascorbate exchange, no gene assigned.
- L-Asparagine <=> in the extracellular space. L-Asparagine exchange, no gene assigned.
- D-Aspartate <=> in the extracellular space. D-Aspartate exchange, no gene assigned.
- L-Aspartate <=> in the extracellular space. L-Aspartate exchange, no gene assigned.
- Beta alanylL alanine <=> in the extracellular space. Beta alanyl L alanine exchange, no gene assigned.
- Beta alanyl beta alanine <=> in the extracellular space. Beta alanyl beta alanine exchange, no gene assigned.
- Beta alanylL glycine <=> in the extracellular space. Beta alanyl L glycine exchange, no gene assigned.
- Beta alanylL leucine <=> in the extracellular space. Beta alanyl L leucine exchange, no gene assigned.
- Beta Alaninamide <=> in the extracellular space. Beta Alaninamide exchange, no gene assigned.
- Biotin <=> in the extracellular space. Biotin exchange, no gene assigned.
- Benzoate <=> in the extracellular space. Benzoate exchange, no gene assigned.
- Calcium <=> in the extracellular space. Calcium exchange (EC 3.6.3.8), no gene assigned.
- L-Carnosine <=> in the extracellular space. Exchange reaction for carnosine, no gene assigned.
- Cellulose (n=4 repeating units) <=> in the extracellular space. Cellulose (n=4 repeating units) exchange, no gene assigned.
- Cellobiose <=> in the extracellular space. Cellobiose exchange, no gene assigned.
- Cys Gly <=> in the extracellular space. Cys-Gly exchange, no gene assigned.
- Methanethiol <=> in the extracellular space. EX ch4s LPAREN e RPAREN, no gene assigned.
- Choline <=> in the extracellular space. Choline exchange, no gene assigned.
- Choline sulfate <=> in the extracellular space. EX chols LPAREN e RPAREN, no gene assigned.
- Citrate <=> in the extracellular space. Citrate exchange, no gene assigned.
- Chloride <=> in the extracellular space. Chloride exchange, no gene assigned.
- CO2 <=> in the extracellular space. CO2 exchange, no gene assigned.
- Carbon monoxide <=> in the extracellular space. EX co LPAREN e RPAREN, no gene assigned.
- Co2+ <=> in the extracellular space. Co2+ exchange, no gene assigned.
- Copper <=> in the extracellular space. Cu2+ exchange, no gene assigned.
- L-Cysteine <=> in the extracellular space. L-Cysteine exchange, no gene assigned.
- 2,3-dihydroxybenzoate <=> in the extracellular space. EX_d23hb_e, no gene assigned.
- Diacetylchitobiose <=> in the extracellular space. EX_dachi_e, no gene assigned.
- Deoxycytidine <=> in the extracellular space. Deoxycytidine exchange, no gene assigned.
- Deoxyribose <=> in the extracellular space. Deoxy D Ribose exchange, no gene assigned.
- FAD <=> in the extracellular space. Exchange of Flavin adenine dinucleotide oxidized, no gene assigned.
- Fe2+ <=> in the extracellular space. Fe2+ exchange, no gene assigned.
- Iron (Fe3+) <=> in the extracellular space. Fe3+ exchange, no gene assigned.
- Ferrypyoverdine P putida KT2440 specific <=> in the extracellular space. Ferrypyoverdine  P putida KT2440 specific  exchange, no gene assigned.
- FMN C17H19N4O9P <=> in the extracellular space. FMN exchange, no gene assigned.
- Folate <=> in the extracellular space. EX fol LPAREN e RPAREN, no gene assigned.
- D-Fructose <=> in the extracellular space. D-Fructose exchange, no gene assigned.
- L-fuculose <=> in the extracellular space. EX_fuc_e, no gene assigned.
- Sn-Glycero-3-phosphocholine <=> in the extracellular space. Sn-Glycero-3-phosphocholine exchange, no gene assigned.
- Glycerophosphoglycerol <=> in the extracellular space. Glycerophosphoglycerol exchange, no gene assigned.
- Glycerophosphoserine <=> in the extracellular space. Glycerophosphoserine exchange, no gene assigned.
- Beta D-Galactose <=> in the extracellular space. Beta D-Galactose exchange, no gene assigned.
- D-Galactose <=> in the extracellular space. D-Galactose exchange, no gene assigned.
- D Galactosamine C6H13NO5 <=> in the extracellular space. D Galactosamine exchange, no gene assigned.
- Galactitol <=> in the extracellular space. Galactitol exchange, no gene assigned.
- D-Glucosamine <=> in the extracellular space. D-Glucosamine exchange, no gene assigned.
- D-Glucose <=> in the extracellular space. D-Glucose exchange, no gene assigned.
- Alpha D-glucose <=> in the extracellular space. EX_glc__aD_e, no gene assigned.
- L-Glutamine <=> in the extracellular space. L-Glutamine exchange, no gene assigned.
- L-Glutamate <=> in the extracellular space. L-Glutamate exchange, no gene assigned.
- Gly asn L <=> in the extracellular space. Gly asn L exchange, no gene assigned.
- Gly asp L <=> in the extracellular space. Gly asp L exchange, no gene assigned.
- Gly-Cys <=> in the extracellular space. Gly-cys exchange, no gene assigned.
- Glycine <=> in the extracellular space. Glycine exchange, no gene assigned.
- Gly-Gln <=> in the extracellular space. EX_gly_gln_e, no gene assigned.
- Gly glu L <=> in the extracellular space. Gly glu L exchange, no gene assigned.
- Gly-Leu <=> in the extracellular space. EX_gly_leu_e, no gene assigned.
- Gly-Met <=> in the extracellular space. Gly-met exchange, no gene assigned.
- Gly-Phe <=> in the extracellular space. Gly-Phe exchange, no gene assigned.
- Gly pro L C7H12N2O3 <=> in the extracellular space. Gly pro L exchange, no gene assigned.
- Gly-Tyr <=> in the extracellular space. Gly-tyr exchange, no gene assigned.
- Glycine betaine <=> in the extracellular space. Glycine betaine exchange, no gene assigned.
- Glycerol 3-phosphate <=> in the extracellular space. Glycerol 3-phosphate exchange, no gene assigned.
- Glycerol <=> in the extracellular space. Glycerol exchange, no gene assigned.
- Glycine-glycine-glutamine tripeptide <=> in the extracellular space. EX_glyglygln_e, no gene assigned.
- Reduced glutathione <=> in the extracellular space. Reduced glutathione exchange, no gene assigned.
- Guanine <=> in the extracellular space. Guanine exchange, no gene assigned.
- Hydrogen <=> in the extracellular space. H2 exchange, no gene assigned.
- Hydrogen peroxide <=> in the extracellular space. Hydrogen peroxide exchange, no gene assigned.
- H2O <=> in the extracellular space. H2O exchange, no gene assigned.
- Hydrogen sulfide <=> in the extracellular space. Hydrogen sulfide exchange, no gene assigned.
- H+ <=> in the extracellular space. H+ exchange, no gene assigned.
- Hydroxylamine <=> in the extracellular space. EX_ham_e, no gene assigned.
- L-Histidine <=> in the extracellular space. L-Histidine exchange, no gene assigned.
- Hydroquinone <=> in the extracellular space. Hydroquinone exchange, no gene assigned.
- Hypoxanthine <=> in the extracellular space. Hypoxanthine exchange, no gene assigned.
- L-Isoleucine <=> in the extracellular space. L-Isoleucine exchange, no gene assigned.
- Myo-Inositol <=> in the extracellular space. Myo-Inositol exchange, no gene assigned.
- Iron bound extracellular staphyloferrin A <=> in the extracellular space. EX_istfrnA_e, no gene assigned.
- Iron bound extracellular staphyloferrin B <=> in the extracellular space. EX_istfrnB_e, no gene assigned.
- Potassium <=> in the extracellular space. K+ exchange, no gene assigned.
- L-Lactate <=> in the extracellular space. L-Lactate exchange, no gene assigned.
- Lactose <=> in the extracellular space. Lactose exchange, no gene assigned.
- L-Leucine <=> in the extracellular space. L-Leucine exchange, no gene assigned.
- L-Lysine <=> in the extracellular space. L-Lysine exchange, no gene assigned.
- Lysine-glutamine-glycine tripeptide <=> in the extracellular space. EX_lysglugly_e, no gene assigned.
- Alpha Methyl D glucoside <=> in the extracellular space. Alpha Methyl D glucoside exchange, no gene assigned.
- L-Malate <=> in the extracellular space. L-Malate exchange, no gene assigned.
- Maltose <=> in the extracellular space. Maltose exchange, no gene assigned.
- Maltoheptaose <=> in the extracellular space. EX malthp LPAREN e RPAREN, no gene assigned.
- Maltohexaose <=> in the extracellular space. Maltohexaose exchange, no gene assigned.
- Maltotriose <=> in the extracellular space. Maltotriose exchange, no gene assigned.
- D-Mannose <=> in the extracellular space. D-Mannose exchange, no gene assigned.
- 2(alpha-D-Mannosyl)-D-glycerate <=> in the extracellular space. 2(alpha-D-Mannosyl)-D-glycerate exchange, no gene assigned.
- Beta Methylglucoside <=> in the extracellular space. Beta Methylglucoside exchange, no gene assigned.
- Methanol <=> in the extracellular space. Methanol exchange, no gene assigned.
- Met L ala L C8H16N2O3S <=> in the extracellular space. Met L ala L exchange, no gene assigned.
- D-Methionine <=> in the extracellular space. D-Methionine exchange, no gene assigned.
- L-Methionine <=> in the extracellular space. L-Methionine exchange, no gene assigned.
- L Methionine S oxide <=> in the extracellular space. L Methionine S oxide exchange, no gene assigned.
- L-methionine-R-sulfoxide <=> in the extracellular space. L-methionine-R-sulfoxide exchange, no gene assigned.
- L-Methionine Sulfoxide <=> in the extracellular space. L-Methionine S-oxide exchange, no gene assigned.
- Magnesium <=> in the extracellular space. Mg exchange, no gene assigned.
- Manganese <=> in the extracellular space. Mn2+ exchange, no gene assigned.
- D-Mannitol <=> in the extracellular space. D-Mannitol exchange, no gene assigned.
- Methanesulfonate <=> in the extracellular space. Methanesulfonate exchange, no gene assigned.
- (2R,4S)-2-methyl-2,3,3,4-tetrahydroxytetrahydrofuran <=> in the extracellular space. (2R,4S)-2-methyl-2,3,3,4-tetrahydroxytetrahydrofuran exchange, no gene assigned.
- Nicotinamide <=> in the extracellular space. Nicotinamide exchange, no gene assigned.
- Ammonium <=> in the extracellular space. Ammonia exchange, no gene assigned.
- Nitrate <=> in the extracellular space. Nitrate exchange, no gene assigned.
- O2 <=> in the extracellular space. O2 exchange, no gene assigned.
- L-Phenylalanine <=> in the extracellular space. L-Phenylalanine exchange, no gene assigned.
- Protoheme <=> in the extracellular space. Protoheme exchange, no gene assigned.
- Phosphate <=> in the extracellular space. Phosphate exchange, no gene assigned.
- Propanoyl phosphate <=> in the extracellular space. Propanoyl phosphate exchange, no gene assigned.
- Phosphonate <=> in the extracellular space. EX_ppat_e, no gene assigned.
- L-Proline <=> in the extracellular space. L-Proline exchange, no gene assigned.
- L-Prolinylglycine <=> in the extracellular space. L-Prolinylglycine exchange, no gene assigned.
- Proline-histidine-glutamine tripeptide <=> in the extracellular space. EX_prohisglu_e, no gene assigned.
- Putrescine <=> in the extracellular space. Putrescine exchange, no gene assigned.
- Pyoverdine P putida specific <=> in the extracellular space. Pyoverdine  P putida specific  exchange, no gene assigned.
- Raffinose <=> in the extracellular space. Raffinose exchange, no gene assigned.
- D-Ribose <=> in the extracellular space. D-Ribose exchange, no gene assigned.
- Riboflavin C17H20N4O6 <=> in the extracellular space. Riboflavin exchange, no gene assigned.
- Sulfur <=> in the extracellular space. EX s LPAREN e RPAREN, no gene assigned.
- Salicin <=> in the extracellular space. Salicin exchange, no gene assigned.
- D-Sorbitol <=> in the extracellular space. D-Sorbitol exchange, no gene assigned.
- Selenate <=> in the extracellular space. Selenate exchange, no gene assigned.
- D-Serine <=> in the extracellular space. D-Serine exchange, no gene assigned.
- L-Serine <=> in the extracellular space. L-Serine exchange, no gene assigned.
- Serine-glutamine-glycine tripeptide <=> in the extracellular space. EX_serglugly_e, no gene assigned.
- Selenite <=> in the extracellular space. Selenite exchange, no gene assigned.
- Sulfate <=> in the extracellular space. Sulfate exchange, no gene assigned.
- Spermidine <=> in the extracellular space. Spermidine exchange, no gene assigned.
- Staphyloferrin A <=> in the extracellular space. EX_stfrnA_e, no gene assigned.
- Staphyloferrin B <=> in the extracellular space. EX_stfrnB_e, no gene assigned.
- Succinate <=> in the extracellular space. Succinate exchange, no gene assigned.
- Sucrose <=> in the extracellular space. Sucrose exchange, no gene assigned.
- Taurine <=> in the extracellular space. Taurine exchange, no gene assigned.
- Tagatose <=> in the extracellular space. EX_tgt_e, no gene assigned.
- L-Threonine <=> in the extracellular space. L-Threonine exchange, no gene assigned.
- Thymine <=> in the extracellular space. Thymine exchange, no gene assigned.
- Trimethylamine <=> in the extracellular space. EX_tmam_e, no gene assigned.
- Trehalose <=> in the extracellular space. Trehalose exchange, no gene assigned.
- L-Tryptophan <=> in the extracellular space. L-Tryptophan exchange, no gene assigned.
- L-Tyrosine <=> in the extracellular space. L-Tyrosine exchange, no gene assigned.
- Uracil <=> in the extracellular space. Uracil exchange, no gene assigned.
- Urea <=> in the extracellular space. Urea exchange, no gene assigned.
- L-Valine <=> in the extracellular space. L-Valine exchange, no gene assigned.
- Xanthine <=> in the extracellular space. Xanthine exchange, no gene assigned.
- D-Xylose <=> in the extracellular space. D-Xylose exchange, no gene assigned.
- Zinc <=> in the extracellular space. Zinc exchange, no gene assigned.

Genes: CLOINNGCF_003459885_22560, CLOINNGCF_003459885_20775, CLOINNGCF_003459885_21810, CLOINNGCF_003459885_09710, CLOINNGCF_003459885_13540, CLOINNGCF_003459885_06905, CLOINNGCF_003459885_02250, CLOINNGCF_003459885_18095, CLOINNGCF_003459885_18100